Pathway: Ribosome biogenesis in eukaryotes - Rhodococcus sp. P1Y
KEGG pathway rhop03008
Organism: Rhodococcus sp. P1Y (Prokaryotes > Bacteria > Actinomycetota > Rhodococcus)
Derived from the reference map by orthology, which does not show that the pathway is active here.
Class: Genetic Information Processing > Translation

Ribosomes are the cellular factories responsible for making proteins. In eukaryotes, ribosome biogenesis involves the production and correct assembly of four rRNAs and about 80 ribosomal proteins. It requires hundreds of factors not present in the mature particle. In the absence of these proteins, ribosome biogenesis is stalled and cell growth is terminated even under optimal growth conditions. The primary pre-rRNA transcript is assembled into the 90S pre-ribosome, which contains both 40S and 60S assembly factors. Within this complex, the pre-rRNA is cleaved. pre-60S ribosomes are subjected to several sequential processing steps in the nucleoplasm involving numerous assembly intermediates before it is exported to the cytoplasm and matured into the 60S ribosomal subunit. The pre-40S ribosome is matured to the small ribosomal subunit in the cytoplasm by cleavage.

Genes:
- D8W71_14890: ribonuclease III [K03685; EC 3.1.26.3]
- D8W71_20250: oligoribonuclease [K13288; EC 3.1.-.-]
